Pathway: Bacterial chemotaxis - Borrelia hermsii CC1
KEGG pathway bhi02030
Organism: Borrelia hermsii CC1 (Prokaryotes > Bacteria > Spirochaetota > Borrelia)
Projected from a reference pathway through KEGG orthologs, so not all of it need apply to this organism.
Only part of this genome's gene assignments is listed here.
Class: Cellular Processes > Cell motility

Interactions and regulation (reference wiring, genes placed by orthology):
Key: -> activation, -| inhibition, => induced expression, =| repressed expression, --- binding, -+- dissociation, ..> indirect effect, -/- lost interaction, ... state change.
L283_02835 [cheA] -> L283_02840 [cheB] (phosphorylation)

Genes:
L283_02835: chemotaxis protein CheA [K03407; EC 2.7.13.3]
L283_02840: glutamate methylesterase [K03412; EC 3.1.1.61, 3.5.1.44]
